HOT1A3_Union_nogap_model_SEED_model (wosnat/HOT1A3-model): Chloroalkane and chloroalkene degradation
Organism: an organism or community that the file does not name
8 reactions and 14 genes.
The model file names no subsystems; reactions are grouped by the subsystem or pathway that their identifiers have in BiGG, VMH, KEGG or MetaCyc, so a group may be only a fragment of its pathway.

reaction | equation | compartment | EC | gene rule | PMID
rxn03669_c0: cis-1,3-Dichloropropene chlorohydrolase | H2O + cis-1,3-Dichloropropene <=> H+ + Cl- + cis-3-Chloro-2-propene-1-ol | cytosol_0 | 3.8.1.5 | ACZ81_RS08645 | -
rxn03596_c0: 1,2-Dichloroethane halidohydrolase | H2O + Dutch liquid <=> H+ + Cl- + 2-Chloroethanol | cytosol_0 | 3.8.1.5 | ACZ81_RS08645 | -
rxn00428_c0: dichloromethane chloride lyase adding H2O chloride hydrolysing formaldehyde forming | H2O + Dichloromethane <=> Formaldehyde + 2 H+ + 2 Cl- | cytosol_0 | 4.5.1.3 | ACZ81_RS01835 or ACZ81_RS08480 or ACZ81_RS14140 | -
rxn03668_c0: trans-1,3-Dichloropropene chlorohydrolase | H2O + trans-1,3-Dichloropropene <=> H+ + Cl- + trans-3-Chloro-2-propene-1-ol | cytosol_0 | 3.8.1.5 | ACZ81_RS08645 | -
rxn14054_c0: trans-3-Chloro-2-propene-1-ol:NAD+ oxidoreductase | NAD + trans-3-Chloro-2-propene-1-ol <=> NADH + H+ + 3-Chloroallyl aldehyde | cytosol_0 | 1.1.1.1 | ACZ81_RS15785 or ACZ81_RS15075 or ACZ81_RS08955 or ACZ81_RS11285 or ACZ81_RS01595 or ACZ81_RS07000 or ACZ81_RS02770 | -
rxn03597_c0: 2 chloroethanol cytochrome c oxidoreductase | Pyrroloquinoline-quinone + 2-Chloroethanol <=> PQQH2 + 2-Chloroethanal | cytosol_0 | 1.1.2.8 | ACZ81_RS15895 or ACZ81_RS05725 | -
rxn03598_c0: Chloroacetaldehyde:NAD+ oxidoreductase | H2O + NAD + 2-Chloroethanal <=> NADH + 2 H+ + Chloroacetic acid | cytosol_0 | 1.2.1.-, 1.2.1.3 | ACZ81_RS02375 | -
rxn14089_c0: cis-3-Chloro-2-propene-1-ol:NAD+ oxidoreductase | NAD + cis-3-Chloro-2-propene-1-ol <=> NADH + H+ + cis-3-Chloroallyl aldehyde | cytosol_0 | 1.1.1.1 | ACZ81_RS02770 or ACZ81_RS07000 or ACZ81_RS11285 or ACZ81_RS08955 or ACZ81_RS01595 or ACZ81_RS15075 or ACZ81_RS15785 | -

Genes: ACZ81_RS15895, ACZ81_RS05725, ACZ81_RS08645, ACZ81_RS15785, ACZ81_RS15075, ACZ81_RS08955, ACZ81_RS11285, ACZ81_RS01595, ACZ81_RS07000, ACZ81_RS02770, ACZ81_RS01835, ACZ81_RS08480, ACZ81_RS14140, ACZ81_RS02375